Recon4_BRCA (SysBioChalmers/EnzymeConstrained_humanModels): Urea cycle
Organism: Homo sapiens
3 reactions and 6 genes.

reaction | equation | compartment | EC | gene rule | PMID
ATP Creatine Kinase | ATP + creatine ⇌ ADP + creatine-phosphate + H+ | mitochondria | 2.7.3.2 | CKMT2 or CKMT1A or CKMT1B | 1917943, 2914937
ATP Creatine Kinase, Cytosolic | ATP + creatine ⇌ ADP + creatine-phosphate + H+ | cytosol | 2.7.3.2 | CKM or CKB | 2883200, 3034271
Carbon-Dioxide:Ammonia Ligase (ADP-Forming, Carbamate-Phosphorylating) | 2 ATP + CO2 + H2O + NH4+ → 2 ADP + carbamoyl-phosphate + 3 H+ + Pi | mitochondria | 6.3.4.16 | CPS1 | 15897806, 175068, 2893372, 3886433, 4347313, 7248316